A KEGG organism pathway
Organism: Gambusia affinis (western mosquitofish) (Eukaryotes > Animals > Fishes > other Teleostei)
Derived from the reference map by orthology, which does not show that the pathway is active here.

Reaction sequence 1:
Step 1: Glycerone phosphate <=> D-Glyceraldehyde 3-phosphate. D-Glyceraldehyde 3-phosphate <=> Glycerone phosphate (R01015, EC 5.3.1.1). Catalysed by triosephosphate isomerase (TIM): tpi1b (122830992), 122843482.
Step 2: D-Glyceraldehyde 3-phosphate <=> 3-Phospho-D-glyceroyl phosphate. D-Glyceraldehyde 3-phosphate + Orthophosphate + NAD+ <=> 3-Phospho-D-glyceroyl phosphate + NADH + H+ (R01061, EC 1.2.1.12). Catalysed by glyceraldehyde 3-phosphate dehydrogenase (phosphorylating): gapdh (122831018), 122843132.
Step 3: 3-Phospho-D-glyceroyl phosphate <=> 3-Phospho-D-glycerate. ATP + 3-Phospho-D-glycerate <=> ADP + 3-Phospho-D-glyceroyl phosphate (R01512, EC 2.7.2.3). Catalysed by phosphoglycerate kinase: pgk1 (122844765).
Step 4: 3-Phospho-D-glycerate <=> 2-Phospho-D-glycerate. 2-Phospho-D-glycerate <=> 3-Phospho-D-glycerate (R01518, EC 5.4.2.11). Catalysed by 2,3-bisphosphoglycerate-dependent phosphoglycerate mutase: pgam2 (122819535), pgam1b (122829648), 122842151.
Step 5: 2-Phospho-D-glycerate <=> Phosphoenolpyruvate. 2-Phospho-D-glycerate <=> Phosphoenolpyruvate + H2O (R00658, EC 4.2.1.11). Catalysed by enolase 1/2/3: eno3 (122820897), 122830995, eno1b (122833747), eno1a (122834225), 122843910; enolase 4: 122842656, 122842671.
Step 6: Phosphoenolpyruvate => Pyruvate. ATP + Pyruvate <=> ADP + Phosphoenolpyruvate (R00200, EC 2.7.1.40). Catalysed by pyruvate kinase: pkma (122819702), pklr (122830568), pkmb (122836015).

Reaction sequence 2:
Step 1: Ammonia => Carbamoyl phosphate. 2 ATP + Ammonia + CO2 + H2O <=> 2 ADP + Orthophosphate + Carbamoyl phosphate (R00149, EC 6.3.4.16). Catalysed by carbamoyl-phosphate synthase (ammonia): cps1 (122839359).
Step 2: Carbamoyl phosphate + L-Ornithine => L-Citrulline. Carbamoyl phosphate + L-Ornithine <=> Orthophosphate + L-Citrulline (R01398, EC 2.1.3.3). Catalysed by ornithine carbamoyltransferase: otc (122840283).
Step 3: L-Citrulline + L-Aspartate => N-(L-Arginino)succinate. ATP + L-Citrulline + L-Aspartate <=> AMP + Diphosphate + N-(L-Arginino)succinate (R01954, EC 6.3.4.5). Catalysed by argininosuccinate synthase: ass1 (122819456).
Step 4: N-(L-Arginino)succinate => L-Arginine + Fumarate. N-(L-Arginino)succinate <=> Fumarate + L-Arginine (R01086, EC 4.3.2.1). Catalysed by argininosuccinate lyase: asl (122844553).
Step 5: L-Arginine => L-Ornithine + Urea. L-Arginine + H2O <=> L-Ornithine + Urea (R00551, EC 3.5.3.1). Catalysed by arginase: arg1 (122823041), arg2 (122845849).

Reaction sequence 3:
Step 1: D-Fructose 6-phosphate + D-Glyceraldehyde 3-phosphate <=> D-Erythrose 4-phosphate + D-Xylulose 5-phosphate (R01067, EC 2.2.1.1). Catalysed by transketolase: 122827853, 122833391, 122833832, 122840122.
Step 2: D-Erythrose 4-phosphate + D-Fructose 6-phosphate <=> Sedoheptulose 7-phosphate + D-Glyceraldehyde 3-phosphate. Sedoheptulose 7-phosphate + D-Glyceraldehyde 3-phosphate <=> D-Erythrose 4-phosphate + D-Fructose 6-phosphate (R08575, EC 2.2.1.2). Catalysed by transaldolase: taldo1 (122845980).
Step 3: Sedoheptulose 7-phosphate + D-Glyceraldehyde 3-phosphate <=> D-Ribose 5-phosphate + D-Xylulose 5-phosphate (R01641, EC 2.2.1.1). Catalysed by transketolase: 122827853, 122833391, 122833832, 122840122.
Step 4: D-Xylulose 5-phosphate <=> D-Ribulose 5-phosphate. D-Ribulose 5-phosphate <=> D-Xylulose 5-phosphate (R01529, EC 5.1.3.1). Catalysed by ribulose-phosphate 3-epimerase: rpe (122840071).
Step 5: D-Ribulose 5-phosphate <=> D-Ribose 5-phosphate. D-Ribose 5-phosphate <=> D-Ribulose 5-phosphate (R01056, EC 5.3.1.6). Catalysed by ribose 5-phosphate isomerase A: rpia (122846150).

Reaction sequence 4:
Step 1: Oxaloacetate + Acetyl-CoA => Citrate. Citrate + CoA <=> Acetyl-CoA + H2O + Oxaloacetate (R00351, EC 2.3.3.1). Catalysed by citrate synthase: cs (122838244).
Step 2: Citrate => Isocitrate. Citrate <=> cis-Aconitate + H2O (R01325, EC 4.2.1.3). Catalysed by aconitate hydratase: aco1 (122820024), 122822184, aco2 (122823179). Then: Isocitrate <=> cis-Aconitate + H2O (R01900, EC 4.2.1.3). Catalysed by aconitate hydratase: aco1, 122822184, aco2. Alternatively: Citrate <=> Isocitrate (R01324, EC 4.2.1.3). Catalysed by aconitate hydratase: aco1, 122822184, aco2.
Step 3: Isocitrate => 2-Oxoglutarate. Isocitrate + NADP+ <=> Oxalosuccinate + NADPH + H+ (R01899, EC 1.1.1.42). Catalysed by isocitrate dehydrogenase: idh2 (122835749), idh1 (122839521), 122842254. Then: Oxalosuccinate <=> 2-Oxoglutarate + CO2 (R00268, EC 1.1.1.42). Catalysed by isocitrate dehydrogenase: idh2, idh1, 122842254. Alternatively: Isocitrate + NADP+ <=> 2-Oxoglutarate + CO2 + NADPH + H+ (R00267, EC 1.1.1.42). Catalysed by isocitrate dehydrogenase: idh2, idh1, 122842254. Alternatively: Isocitrate + NAD+ <=> 2-Oxoglutarate + CO2 + NADH + H+ (R00709, EC 1.1.1.41). Catalysed by isocitrate dehydrogenase (NAD+): 122823487, idh3b (122834407), idh3a (122835057), idh3g (122838739).

Reaction sequence 5:
Step 1: 3-Phospho-D-glycerate <=> 3-Phosphonooxypyruvate. 3-Phospho-D-glycerate + NAD+ <=> 3-Phosphonooxypyruvate + NADH + H+ (R01513, EC 1.1.1.95). Catalysed by D-3-phosphoglycerate dehydrogenase / 2-oxoglutarate reductase: phgdh (122839658).
Step 2: 3-Phosphonooxypyruvate <=> O-Phospho-L-serine. O-Phospho-L-serine + 2-Oxoglutarate <=> 3-Phosphonooxypyruvate + L-Glutamate (R04173, EC 2.6.1.52). Catalysed by phosphoserine aminotransferase: psat1 (122827945).
Step 3: O-Phospho-L-serine => L-Serine. O-Phospho-L-serine + H2O <=> L-Serine + Orthophosphate (R00582, EC 3.1.3.3). Catalysed by phosphoserine phosphatase: psph (122833176).

Reaction sequence 6:
Step 1: L-Glutamate => L-Glutamyl 5-phosphate. ATP + L-Glutamate <=> ADP + L-Glutamyl 5-phosphate (R00239, EC 2.7.2.11). Catalysed by delta-1-pyrroline-5-carboxylate synthetase: aldh18a1 (122823380), 122842706.
Step 2: L-Glutamyl 5-phosphate => L-Glutamate 5-semialdehyde. L-Glutamate 5-semialdehyde + Orthophosphate + NADP+ <=> L-Glutamyl 5-phosphate + NADPH + H+ (R03313, EC 1.2.1.41). Catalysed by delta-1-pyrroline-5-carboxylate synthetase: aldh18a1, 122842706.
Step 3: L-Glutamate 5-semialdehyde => (S)-1-Pyrroline-5-carboxylate. L-Glutamate 5-semialdehyde <=> (S)-1-Pyrroline-5-carboxylate + H2O (R03314). Non-enzymatic.
Step 4: (S)-1-Pyrroline-5-carboxylate => L-Proline. L-Proline + NADP+ <=> (S)-1-Pyrroline-5-carboxylate + NADPH + H+ (R01251, EC 1.5.1.2). Catalysed by pyrroline-5-carboxylate reductase: pycr1a (122821912), pycr1b (122829644), pycr3 (122837987).

Reaction sequence 7:
Step 1: L-Serine + L-Homocysteine => L-Cystathionine. L-Serine + L-Homocysteine <=> L-Cystathionine + H2O (R01290, EC 4.2.1.22). Catalysed by cystathionine beta-synthase: 122827278, cbsb (122839401).
Step 2: L-Cystathionine => L-Cysteine. L-Cystathionine + H2O <=> L-Cysteine + Ammonia + 2-Oxobutanoate (R01001, EC 4.4.1.1). Catalysed by cystathionine gamma-lyase: cth (122838706).

Further reactions:
3-Methyl-2-oxobutanoic acid <=> L-Valine. L-Valine + 2-Oxoglutarate <=> 3-Methyl-2-oxobutanoic acid + L-Glutamate (R01214, EC 2.6.1.42). Catalysed by branched-chain amino acid aminotransferase: 122822617, 122826806.
(S)-3-Methyl-2-oxopentanoic acid <=> L-Isoleucine. L-Isoleucine + 2-Oxoglutarate <=> (S)-3-Methyl-2-oxopentanoic acid + L-Glutamate (R02199, EC 2.6.1.42). Catalysed by branched-chain amino acid aminotransferase: 122822617, 122826806.
L-Homocysteine => L-Methionine. 5-Methyltetrahydrofolate + L-Homocysteine <=> Tetrahydrofolate + L-Methionine (R00946, EC 2.1.1.13). Catalysed by 5-methyltetrahydrofolate--homocysteine methyltransferase: mtr (122823148).
L-Glutamate => N-Acetyl-L-glutamate. Acetyl-CoA + L-Glutamate <=> CoA + N-Acetyl-L-glutamate (R00259, EC 2.3.1.1). Catalysed by N-acetylglutamate synthase: nags (122821339).
L-Threonine => 2-Oxobutanoate. L-Threonine <=> 2-Oxobutanoate + Ammonia (R00996, EC 4.3.1.19). Catalysed by threonine dehydratase: 122842210; L-serine/L-threonine ammonia-lyase: 122827865, sdsl (122845735).
L-Methionine => S-Adenosyl-L-methionine. Orthophosphate + Diphosphate + S-Adenosyl-L-methionine <=> ATP + L-Methionine + H2O (R00177, EC 2.5.1.6). Catalysed by S-adenosylmethionine synthetase: mat2al (122819739), mat2ab (122828143), mat1a (122843045), mat2b (122844829), mat2aa (122846886).
N-Acetylornithine => L-Ornithine. N-Acetylornithine + H2O <=> Acetate + L-Ornithine (R00669, EC 3.5.1.14). Catalysed by aminoacylase: 122834516.
D-Fructose 6-phosphate <=> D-Fructose 1,6-bisphosphate. ATP + D-Fructose 6-phosphate <=> ADP + D-Fructose 1,6-bisphosphate (R00756, EC 2.7.1.11). Catalysed by 6-phosphofructokinase 1: pfkpa (122824319), pfkmb (122834266), pfkma (122837412), pfkla (122839302), 122841635.
D-Fructose 1,6-bisphosphate <=> D-Glyceraldehyde 3-phosphate. D-Fructose 1,6-bisphosphate <=> Glycerone phosphate + D-Glyceraldehyde 3-phosphate (R01068, EC 4.1.2.13). Catalysed by fructose-bisphosphate aldolase, class I: aldoab (122823574), aldoca (122833110), aldob (122837625), aldocb (122844399).
Phenylpyruvate => L-Phenylalanine. L-Phenylalanine + 2-Oxoglutarate <=> Phenylpyruvate + L-Glutamate (R00694, EC 2.6.1.1). Catalysed by aspartate aminotransferase, cytoplasmic: 122830292, got1 (122842394); aspartate aminotransferase, mitochondrial: got2b (122843286).
3-(4-Hydroxyphenyl)pyruvate => L-Tyrosine. L-Tyrosine + 2-Oxoglutarate <=> 3-(4-Hydroxyphenyl)pyruvate + L-Glutamate (R00734, EC 2.6.1.1). Catalysed by aspartate aminotransferase, cytoplasmic: 122830292, got1; aspartate aminotransferase, mitochondrial: got2b.
D-Ribose 5-phosphate => 5-Phospho-alpha-D-ribose 1-diphosphate. ATP + D-Ribose 5-phosphate <=> AMP + 5-Phospho-alpha-D-ribose 1-diphosphate (R01049, EC 2.7.6.1). Catalysed by ribose-phosphate pyrophosphokinase: 122827153, prps1b (122837593).
Pyruvate => Oxaloacetate. ATP + Pyruvate + HCO3- <=> ADP + Orthophosphate + Oxaloacetate (R00344, EC 6.4.1.1). Catalysed by pyruvate carboxylase: pcxb (122820689).
L-Aspartate <=> Oxaloacetate. L-Aspartate + 2-Oxoglutarate <=> Oxaloacetate + L-Glutamate (R00355, EC 2.6.1.1). Catalysed by aspartate aminotransferase, cytoplasmic: 122830292, got1; aspartate aminotransferase, mitochondrial: got2b.
L-Aspartate => L-Asparagine. ATP + L-Aspartate + L-Glutamine + H2O <=> AMP + Diphosphate + L-Asparagine + L-Glutamate (R00578, EC 6.3.5.4). Catalysed by asparagine synthase (glutamine-hydrolysing): asns (122843502).
L-Glutamate => L-Glutamine. ATP + L-Glutamate + Ammonia <=> ADP + Orthophosphate + L-Glutamine (R00253, EC 6.3.1.2). Catalysed by glutamine synthetase: 122819194, glulb (122838141), glula (122841223).
L-Threonine <=> Glycine. L-Threonine <=> Glycine + Acetaldehyde (R00751, EC 4.1.2.48). Catalysed by threonine aldolase: tha1 (122823371).
Glycine <=> L-Serine. 5,10-Methylenetetrahydrofolate + Glycine + H2O <=> Tetrahydrofolate + L-Serine (R00945, EC 2.1.2.1). Catalysed by glycine hydroxymethyltransferase: shmt1 (122822205), shmt2 (122833625), 122839960.
L-Serine => Pyruvate. L-Serine <=> Pyruvate + Ammonia (R00220, EC 4.3.1.17, 4.3.1.19). Catalysed by threonine dehydratase: 122842210; L-serine/L-threonine ammonia-lyase: 122827865, sdsl.
2-Oxoglutarate <=> L-Glutamate. L-Alanine + 2-Oxoglutarate <=> Pyruvate + L-Glutamate (R00258, EC 2.6.1.2). Catalysed by alanine transaminase: si:ch211-217a12.1 (122823916), 122838253, 122838254, 122838255, gpt (122841054), 122841253.
(S)-1-Pyrroline-5-carboxylate => L-Proline. L-Proline + NAD+ <=> (S)-1-Pyrroline-5-carboxylate + NADH + H+ (R01248, EC 1.5.1.2). Catalysed by pyrroline-5-carboxylate reductase: pycr1a, pycr1b, pycr3.
L-Phenylalanine => L-Tyrosine. Tetrahydrobiopterin + L-Phenylalanine + Oxygen <=> Dihydrobiopterin + L-Tyrosine + H2O (R01795, EC 1.14.16.1). Catalysed by phenylalanine-4-hydroxylase: pah (122826241).
L-Leucine <=> 4-Methyl-2-oxopentanoate. L-Leucine + 2-Oxoglutarate <=> 4-Methyl-2-oxopentanoate + L-Glutamate (R01090, EC 2.6.1.42). Catalysed by branched-chain amino acid aminotransferase: 122822617, 122826806.

This pathway is Biosynthesis of amino acids - Gambusia affinis (western mosquitofish).
KEGG pathway gaf01230
Class: Pathway map

Modules complete in this genome:
Serine biosynthesis, glycerate-3P => serine (M00020)
Urea cycle (M00029)
Cysteine biosynthesis, homocysteine + serine => cysteine (M00338)
Citrate cycle, first carbon oxidation, oxaloacetate => 2-oxoglutarate (M00010)
Glycolysis, core module involving three-carbon compounds (M00002)
PRPP biosynthesis, ribose-5P => PRPP (M00005)
Pentose phosphate pathway, non-oxidative phase, fructose-6P => ribose-5P (M00007)
Proline biosynthesis, glutamate => proline (M00015)
Arginine biosynthesis, ornithine => arginine (M00844)
